# Cardiolipin Biosynthesis CL(a-13:0/a-21:0/i-16:0/i-19:0) (SMP0044804, PW045708)

Organism: Homo sapiens
Category: Disease

## Summary
Cardiolipin (CL) is an important component of the inner mitochondrial membrane where it constitutes about 20% of the total lipid composition. It is essential for the optimal function of numerous enzymes that are involved in mitochondrial energy metabolism. (Wikipedia) Cardiolipin biosynthesis occurs mainly in the mitochondria, but there also exists an alternative synthesis route for CDP-diacylglycerol that takes place in the endoplasmic reticulum. This second route may supplement this pathway. All membrane-localized enzymes are coloured dark green in the image. First, dihydroxyacetone phosphate (or glycerone phosphate) from glycolysis is used by the cytosolic enzyme glycerol-3-phosphate dehydrogenase [NAD(+)] to synthesize sn-glycerol 3-phosphate. Second, the mitochondrial outer membrane enzyme glycerol-3-phosphate acyltransferase esterifies an acyl-group to the sn-1 position of sn-glycerol 3-phosphate to form 1-acyl-sn-glycerol 3-phosphate (lysophosphatidic acid or LPA). Third, the enzyme 1-acyl-sn-glycerol-3-phosphate acyltransferase converts LPA into phosphatidic acid (PA or 1,2-diacyl-sn-glycerol 3-phosphate) by esterifying an acyl-group to the sn-2 position of the glycerol backbone. PA is then transferred to the inner mitochondrial membrane to continue cardiolipin synthesis. Fourth, magnesium-dependent phosphatidate cytidylyltransferase catalyzes the conversion of PA into CDP-diacylglycerol. Fifth, CDP-diacylglycerol--glycerol-3-phosphate 3-phosphatidyltransferase synthesizes phosphatidylglycerophosphate (PGP). Sixth, phosphatidylglycerophosphatase and protein-tyrosine phosphatase dephosphorylates PGP to form phosphatidylglycerol (PG). Last, cardiolipin synthase catalyzes the synthesis of cardiolipin by transferring a phosphatidyl group from a second CDP-diacylglycerol to PG. It requires a divalent metal cation cofactor. Newly synthesized cardiolipins undergo remodeling, a process carried out by the enzyme tafazzin. A mutated tafazzin gene disrupts this post-synthetic remodeling and causes Barth syndrome (BTHS), an X-linked human disease (PMID: 16973164). BTHS patients seem to lack acyl specificity and consequently, many potential cardiolipin species can exist (PMID: 16226238).

## Proteins
Phosphatidate cytidylyltransferase 2 (CDS2, O95674); Cardiolipin synthase (CRLS1, Q9UJA2); CDP-diacylglycerol--glycerol-3-phosphate 3-phosphatidyltransferase, mitochondrial (PGS1, Q32NB8); Glycerol-3-phosphate acyltransferase 1, mitochondrial (GPAM, Q9HCL2); Glycerol-3-phosphate dehydrogenase [NAD(+)], cytoplasmic (GPD1, P21695); Phosphatidylglycerophosphatase and protein-tyrosine phosphatase 1 (PTPMT1, Q8WUK0); 1-acyl-sn-glycerol-3-phosphate acyltransferase epsilon (AGPAT5, Q9NUQ2)

## Metabolites
Anteisoheneicosanoyl-CoA; Anteisotridecanoyl-CoA; CDP-DG(a-13:0/a-21:0); CDP-DG(i-16:0/i-19:0); CL(a-13:0/a-21:0/i-16:0/i-19:0); Coenzyme A; Cytidine monophosphate; Cytidine triphosphate; Dihydroxyacetone phosphate; Glycerol 3-phosphate; Hydrogen Ion; LPA(a-13:0/0:0); NAD; NADH; PA(a-13:0/a-21:0); PG(a-13:0/a-21:0); PGP(a-13:0/a-21:0); Phosphate; Pyrophosphate; Water

## Steps
1. NADH + Dihydroxyacetone phosphate + Hydrogen Ion => NAD + Glycerol 3-phosphate; catalyst: Glycerol-3-phosphate dehydrogenase [NAD(+)], cytoplasmic (GPD1)
2. Anteisotridecanoyl-CoA + Glycerol 3-phosphate => Coenzyme A + LPA(a-13:0/0:0); catalyst: Glycerol-3-phosphate acyltransferase 1, mitochondrial (GPAM)
3. Anteisoheneicosanoyl-CoA + LPA(a-13:0/0:0) => Coenzyme A + PA(a-13:0/a-21:0); catalyst: 1-acyl-sn-glycerol-3-phosphate acyltransferase epsilon (AGPAT5)
4. Cytidine triphosphate + PA(a-13:0/a-21:0) => CDP-DG(a-13:0/a-21:0) + Pyrophosphate; catalyst: Phosphatidate cytidylyltransferase 2 (CDS2); EC 2.7.7.41
5. CDP-DG(a-13:0/a-21:0) + Glycerol 3-phosphate => Cytidine monophosphate + PGP(a-13:0/a-21:0); catalyst: CDP-diacylglycerol--glycerol-3-phosphate 3-phosphatidyltransferase, mitochondrial (PGS1); EC 2.7.8.5
6. PGP(a-13:0/a-21:0) + Water => PG(a-13:0/a-21:0) + Phosphate; catalyst: Phosphatidylglycerophosphatase and protein-tyrosine phosphatase 1 (PTPMT1)
7. PG(a-13:0/a-21:0) + CDP-DG(i-16:0/i-19:0) => Cytidine monophosphate + CL(a-13:0/a-21:0/i-16:0/i-19:0); catalyst: Cardiolipin synthase (CRLS1)

## Linked pathways
Glycolysis via Dihydroxyacetone phosphate

## References
PMID 16678169, PMID 21173190, PMID 22409430, PMID 18238778, PMID 16460752, PMID 24549054, PMID 7772607, PMID 14702039, PMID 17974005